One subsystem of AGORA 1.03 Slackia exigua ATCC 700122, a genome-scale metabolic model of Slackia exigua ATCC 700122: 8 reactions and 10 genes.

reaction | equation | compartment | EC | gene rule | PMID
Alanine Racemase | L-alanine <=> D-alanine | cytosol | 5.1.1.1 | 649764.3.peg.659 | -
D-alanine--D-alanine ligase (EC 6.3.2.4) | 2 D-alanine + ATP => ADP + D-Alanyl-D-alanine + H+ + phosphate | cytosol | - | unknown gene | -
N-Acetyl-L-Aspartate Amidohydrolase | N-acetyl-L-aspartate(2-) + H2O => acetate + L-aspartate(1-) | cytosol | 3.5.1.14, 3.5.1.15 | g.2778.peg.746 | -
argininosuccinate synthase, reversible | L-aspartate(1-) + ATP + L-citrulline <=> AMP + N(omega)-(L-Arginino)succinate + H+ + Diphosphate | cytosol | - | 649764.3.peg.1133 | -
Argininosuccinate Lyase | N(omega)-(L-Arginino)succinate <=> L-argininium(1+) + Fumarate | cytosol | 4.3.2.1 | 649764.3.peg.1135 | -
L-aspartase | L-aspartate(1-) => Fumarate + Ammonium | cytosol | 4.3.1.1 | 649764.3.peg.305 | -
Aspartate Transaminase | 2-Oxoglutarate + L-aspartate(1-) <=> L-glutamate(1-) + Oxaloacetate | cytosol | 2.6.1.1 | 649764.3.peg.1065 or 649764.3.peg.426 or 649764.3.peg.525 or 649764.3.peg.836 | -
L-Asparagine Amidohydrolase / Cyanoamino Acid Metabolism / Nitrogen Metabolism Ec:3.5.1.1 Ec:3.5.1.38 | L-asparagine + H2O => L-aspartate(1-) + Ammonium | cytosol | - | 649764.3.peg.294 | -

Genes: 649764.3.peg.659, 649764.3.peg.1135, 649764.3.peg.1133, 649764.3.peg.305, 649764.3.peg.1065, 649764.3.peg.426, 649764.3.peg.525, 649764.3.peg.836, g.2778.peg.746, 649764.3.peg.294

Subsystem: Alanine and aspartate metabolism